Thiamine metabolism in Vibrio parahaemolyticus BB22OP
Subsystem of Path2Models BMID000000142183, a genome-scale metabolic model of Vibrio parahaemolyticus BB22OP. It holds 12 reactions and 11 genes.
The model assigns no subsystems; reactions are grouped by the KEGG pathway of their KEGG reaction, so a group may be only a fragment of its pathway. Arrows are two-way because the pipeline did not curate directions.

reaction | equation | compartment | EC | gene rule | PMID
MNXR59331_i: Thiamin hydrolase | H2O + Thiamine <=> H(+) + 4-amino-5-hydroxymethyl-2-methylpyrimidine + 5-(2-hydroxyethyl)-4-methylthiazole | intracellular | 3.5.99.2 | VPBB_A0123 | -
MNXR15334_i: R03472 | 4-amino-5-hydroxymethyl-2-methylpyrimidine <=> 5-amino-1-(5-phosphonato-D-ribosyl)imidazol-3-ium | intracellular | - | VPBB_2858 | -
MNXR2985_i: ATP:4-amino-5-hydroxymethyl-2-methylpyrimidine 5-phosphotransferase | H(+) + ADP + 4-amino-2-methyl-5-phosphonatomethylpyrimidine(2-) <=> ATP + 4-amino-5-hydroxymethyl-2-methylpyrimidine | intracellular | 2.7.1.49 | VPBB_A0127 | -
MNXR2946_i: ATP:4-methyl-5-(2-hydroxyethyl)-thiazole 2-phosphotransferase | H(+) + ADP + 4-methyl-5-(2-phosphonatooxyethyl)thiazole(2-) <=> ATP + 5-(2-hydroxyethyl)-4-methylthiazole | intracellular | 2.7.1.50 | VPBB_A0122 | -
MNXR48815_i: L-cysteine:[ThiI] sulfurtransferase | L-cysteine zwitterion + [Enzyme]-cysteine <=> L-alanine zwitterion + [Enzyme]-S-sulfanylcysteine | intracellular | 2.8.1.7 | VPBB_0568 | -
MNXR17315_i: R07461 | [Enzyme]-S-sulfanylcysteine + C15813 <=> C15814 | intracellular | - | VPBB_0662 | -
MNXR55840_i: ATP:4-amino-2-methyl-5-phosphomethylpyrimidine phosphotransferase | 2-Methyl-4-amino-5-hydroxymethylpyrimidine diphosphate + ADP <=> ATP + 4-amino-2-methyl-5-phosphonatomethylpyrimidine(2-) | intracellular | 2.7.4.7 | VPBB_A0127 | -
MNXR55960_i: 2-methyl-4-amino-5-hydroxymethylpyrimidine-diphosphate:4-methyl-5-(2-phosphoethyl)-thiazole 2-methyl-4-aminopyridine-5-methenyltransferase | H(+) + 2-Methyl-4-amino-5-hydroxymethylpyrimidine diphosphate + 4-methyl-5-(2-phosphonatooxyethyl)thiazole(2-) <=> diphosphate(3-) + thiamine(1+) monophosphate(2-) | intracellular | 2.5.1.3 | VPBB_2857 or VPBB_A0121 | -
MNXR17314_i: ATP:[ThiS] adenylyltransferase | diphosphate(3-) + C15813 <=> C15810 + ATP | intracellular | 2.7.7.73 | VPBB_2856 | -
MNXR55959_i: ATP:thiamin-phosphate phosphotransferase | ATP + thiamine(1+) monophosphate(2-) <=> ADP + Thiamine diphosphate | intracellular | 2.7.4.16 | VPBB_0654 | -
MNXR55934_i: Thiamin diphosphate phosphohydrolase | H2O + Thiamine diphosphate <=> H(+) + thiamine(1+) monophosphate(2-) + phosphate | intracellular | 3.6.1.15 | VPBB_0654 | -
MNXR1819_i: 1-Deoxy-D-xylulose-5-phosphate pyruvate-lyase (carboxylating) | H(+) + pyruvate + D-glyceraldehyde 3-phosphate <=> CO(2) + 1-deoxy-D-xylulose 5-phosphate(2-) | intracellular | 2.2.1.7 | VPBB_0656 | -

Genes: VPBB_0654, VPBB_A0123, VPBB_0662, VPBB_0568, VPBB_2856, VPBB_2858, VPBB_A0122, VPBB_A0127, VPBB_2857, VPBB_A0121, VPBB_0656